Pathway: Vancomycin resistance - Synechocystis sp. PCC 6714
KEGG pathway syj01502
Organism: Synechocystis sp. PCC 6714 (Prokaryotes > Bacteria > Cyanobacteriota > Synechocystis)
The steps and any description are KEGG's general ones. This genome's genes are matched to them by orthology.
Class: Human Diseases > Drug resistance: antimicrobial

Genes:
  ddpX (D082_24400): D-alanyl-D-alanine dipeptidase [K08641; EC 3.4.13.22]
  ddl (D082_28310): D-alanine--D-alanine ligase [K01921; EC 6.3.2.4]
  alr (D082_05940): Alanine racemase [K01775; EC 5.1.1.1]
  murF (D082_09370): UDP-N-acetylmuramoylalanyl-D-glutamyl-2,6-diaminopimelate--D-alanyl-D-alanine ligase [K01929; EC 6.3.2.10]
  mraY (D082_03830): Phospho-N-acetylmuramoyl-pentapeptide-transferas e [K01000; EC 2.7.8.13]
  murG (D082_19960): UDP-N-acetylglucosamine--N-acetylmuramyl-(pentapeptide) pyrophosphoryl-undecaprenol N-acetylglucosamine transferase [K02563; EC 2.4.1.227]
  D082_19620: D-alanyl-D-alanine carboxypeptidase [K07260; EC 3.4.17.14]
